One subsystem of blankName (JBiaggi/GECKO), a genome-scale metabolic model of Yarrowia lipolytica CLIB122: 3 reactions and 5 genes.

reaction | equation | compartment | EC | gene rule | PMID
hydrogen peroxide reductase (thioredoxin) | hydrogen peroxide + TRX1 -> 2 H2O + TRX1-disulphide | cytoplasm | - | YALI0B15125g and YALI0F01496g | -
hydrogen peroxide reductase (thioredoxin) | hydrogen peroxide + TRX1 -> 2 H2O + TRX1-disulphide | mitochondrion | - | (YALI0F08195g and YALI0F01496g) or YALI0E23540g | -
hydrogen peroxide reductase (thioredoxin) | hydrogen peroxide + TRX1 -> 2 H2O + TRX1-disulphide | peroxisome | - | YALI0E25091g and YALI0F01496g | -

Genes: YALI0B15125g, YALI0F01496g, YALI0F08195g, YALI0E23540g, YALI0E25091g

Subsystem: Thioredoxin